One subsystem of iCre1355_auto (FarukEfe/McMasterU-iGEM-2025-Modelling), a genome-scale metabolic model of Chlamydomonas reinhardtii: 348 reactions and 65 genes (part 3 of 4).

178. phosphatidate phosphatase (16:0/18:1(9Z))
   1-hexadecanoyl,2-(9Z)-octadecenoyl-sn-glycerol 3-phosphate + H2O => 1,2-Diacyl-sn-glycerol (1-hexadecanoyl,2-(9Z)-octadecenoyl, 16:0/18:1(9Z)) + Phosphate  (cytosol)

179. diacylglycerol kinase (16:0/18:1(9Z))
   ATP + 1,2-Diacyl-sn-glycerol (1-hexadecanoyl,2-(9Z)-octadecenoyl, 16:0/18:1(9Z)) => ADP + 1-hexadecanoyl,2-(9Z)-octadecenoyl-sn-glycerol 3-phosphate + H+  (cytosol)
   Genes: Cre07.g312400.t1.1 or Cre07.g325550.t1.1

180. phospholipid: diacylglycerol acyltransferase (18:1(9Z))
   1-hexadecanoyl,2-(9Z)-octadecenoyl-sn-glycerol 3-phosphate + 1,2-Diacyl-sn-glycerol (1-hexadecanoyl,2-(11Z)-octadecenoyl, 16:0/18:1(11Z)) => 1-hexadecanoyl-sn-glycerol 3-phosphate + Triacylglycerol (16:0/18:1(11Z)/18:1(9Z))  (cytosol)
   Genes: Cre02.g106400.t1.1

181. phospholipid: diacylglycerol acyltransferase (18:1(9Z))
   1-hexadecanoyl,2-(9Z)-octadecenoyl-sn-glycerol 3-phosphate + 1,2-Diacyl-sn-glycerol (1-hexadecanoyl,2-(9Z)-octadecenoyl, 16:0/18:1(9Z)) => 1-hexadecanoyl-sn-glycerol 3-phosphate + Triacylglycerol (16:0/18:1(9Z)/18:1(9Z))  (cytosol)
   Genes: Cre02.g106400.t1.1

182. phospholipid: diacylglycerol acyltransferase (18:1(9Z))
   1-hexadecanoyl,2-(9Z)-octadecenoyl-sn-glycerol 3-phosphate + 1,2-Diacyl-sn-glycerol (1-octadecanoyl,2-(9Z)-octadecenoyl, 18:0/18:1(9Z)) => 1-hexadecanoyl-sn-glycerol 3-phosphate + Triacylglycerol (18:0/18:1(9Z)/18:1(9Z))  (cytosol)
   Genes: Cre02.g106400.t1.1

183. phospholipid: diacylglycerol acyltransferase (18:1(9Z))
   1-hexadecanoyl,2-(9Z)-octadecenoyl-sn-glycerol 3-phosphate + 1,2-Diacyl-sn-glycerol (1,2-di-(11Z)-octadecenoyl, 18:1(11Z)/18:1(11Z)) => 1-hexadecanoyl-sn-glycerol 3-phosphate + Triacylglycerol (18:1(11Z)/18:1(11Z)/18:1(9Z))  (cytosol)
   Genes: Cre02.g106400.t1.1

184. phospholipid: diacylglycerol acyltransferase (18:1(9Z))
   1-hexadecanoyl,2-(9Z)-octadecenoyl-sn-glycerol 3-phosphate + 1,2-Diacyl-sn-glycerol (1-(11Z)-octadecenoyl,2-(9Z)-octadecenoyl, 18:1(11Z)/18:1(9Z)) => 1-hexadecanoyl-sn-glycerol 3-phosphate + Triacylglycerol (18:1(11Z)/18:1(9Z)/18:1(9Z))  (cytosol)
   Genes: Cre02.g106400.t1.1

185. phospholipid: diacylglycerol acyltransferase (18:1(9Z))
   1-hexadecanoyl,2-(9Z)-octadecenoyl-sn-glycerol 3-phosphate + 1,2-Diacyl-sn-glycerol (1-(9Z)-octadecenoyl,2-(11Z)-octadecenoyl, 18:1(9Z)/18:1(11Z)) => 1-hexadecanoyl-sn-glycerol 3-phosphate + Triacylglycerol (18:1(9Z)/18:1(11Z)/18:1(9Z))  (cytosol)
   Genes: Cre02.g106400.t1.1

186. phospholipid: diacylglycerol acyltransferase (18:1(9Z))
   1-hexadecanoyl,2-(9Z)-octadecenoyl-sn-glycerol 3-phosphate + 1,2-Diacyl-sn-glycerol (1,2-di-(9Z)-octadecenoyl, 18:1(9Z)/18:1(9Z)) => 1-hexadecanoyl-sn-glycerol 3-phosphate + Triacylglycerol (18:1(9Z)/18:1(9Z)/18:1(9Z))  (cytosol)
   Genes: Cre02.g106400.t1.1

187. phospholipid: diacylglycerol acyltransferase (16:0)
   1-(11Z)-octadecenoyl,2-hexadecanoyl-sn-glycerol 3-phosphate + 1,2-Diacyl-sn-glycerol (1-hexadecanoyl,2-(9Z)-octadecenoyl, 16:0/18:1(9Z)) => 1-octadec-11-enoyl-sn-glycerol 3-phosphate + Triacylglycerol (16:0/18:1(9Z)/16:0)  (cytosol)
   Genes: Cre02.g106400.t1.1

188. phospholipid: diacylglycerol acyltransferase (16:0)
   1-(9Z)-octadecenoyl,2-hexadecanoyl-sn-glycerol 3-phosphate + 1,2-Diacyl-sn-glycerol (1-hexadecanoyl,2-(9Z)-octadecenoyl, 16:0/18:1(9Z)) => 1-octadec-9-enoyl-sn-glycerol 3-phosphate + Triacylglycerol (16:0/18:1(9Z)/16:0)  (cytosol)
   Genes: Cre02.g106400.t1.1

189. phospholipid: diacylglycerol acyltransferase (18:1(11Z))
   1-hexadecanoyl,2-(11Z)-octadecenoyl-sn-glycerol 3-phosphate + 1,2-Diacyl-sn-glycerol (1-hexadecanoyl,2-(9Z)-octadecenoyl, 16:0/18:1(9Z)) => 1-hexadecanoyl-sn-glycerol 3-phosphate + Triacylglycerol (16:0/18:1(9Z)/18:1(11Z))  (cytosol)
   Genes: Cre02.g106400.t1.1

190. phospholipid: diacylglycerol acyltransferase (18:1(11Z))
   1-(11Z)-octadecenoyl,2-(11Z)-octadecenoyl-sn-glycerol 3-phosphate + 1,2-Diacyl-sn-glycerol (1-hexadecanoyl,2-(9Z)-octadecenoyl, 16:0/18:1(9Z)) => 1-octadec-11-enoyl-sn-glycerol 3-phosphate + Triacylglycerol (16:0/18:1(9Z)/18:1(11Z))  (cytosol)
   Genes: Cre02.g106400.t1.1

191. phospholipid: diacylglycerol acyltransferase (18:1(11Z))
   1-(9Z)-octadecenoyl,2-(11Z)-octadecenoyl-sn-glycerol 3-phosphate + 1,2-Diacyl-sn-glycerol (1-hexadecanoyl,2-(9Z)-octadecenoyl, 16:0/18:1(9Z)) => 1-octadec-9-enoyl-sn-glycerol 3-phosphate + Triacylglycerol (16:0/18:1(9Z)/18:1(11Z))  (cytosol)
   Genes: Cre02.g106400.t1.1

192. phospholipid: diacylglycerol acyltransferase (18:1(9Z))
   1-octadecanoyl,2-(9Z)-octadecenoyl-sn-glycerol 3-phosphate + 1,2-Diacyl-sn-glycerol (1-hexadecanoyl,2-(9Z)-octadecenoyl, 16:0/18:1(9Z)) => 1-octadecanoyl-sn-glycerol 3-phosphate + Triacylglycerol (16:0/18:1(9Z)/18:1(9Z))  (cytosol)
   Genes: Cre02.g106400.t1.1

193. 1-octadecanoyl-sn-glycerol 3-phosphate O-acyltransferase ((9Z)-C18:1) (CoA substrate)
   1-octadecanoyl-sn-glycerol 3-phosphate + (9Z)-octadecenoyl-coa => Coenzyme A + 1-octadecanoyl,2-(9Z)-octadecenoyl-sn-glycerol 3-phosphate  (cytosol)
   Genes: Cre09.g398289.t1.1

194. phosphatidate phosphatase (18:0/18:1(9Z))
   1-octadecanoyl,2-(9Z)-octadecenoyl-sn-glycerol 3-phosphate + H2O => 1,2-Diacyl-sn-glycerol (1-octadecanoyl,2-(9Z)-octadecenoyl, 18:0/18:1(9Z)) + Phosphate  (cytosol)

195. diacylglycerol kinase (18:0/18:1(9Z))
   ATP + 1,2-Diacyl-sn-glycerol (1-octadecanoyl,2-(9Z)-octadecenoyl, 18:0/18:1(9Z)) => ADP + 1-octadecanoyl,2-(9Z)-octadecenoyl-sn-glycerol 3-phosphate + H+  (cytosol)
   Genes: Cre07.g312400.t1.1 or Cre07.g325550.t1.1

196. phospholipid: diacylglycerol acyltransferase (18:1(9Z))
   1-octadecanoyl,2-(9Z)-octadecenoyl-sn-glycerol 3-phosphate + 1,2-Diacyl-sn-glycerol (1-hexadecanoyl,2-(11Z)-octadecenoyl, 16:0/18:1(11Z)) => 1-octadecanoyl-sn-glycerol 3-phosphate + Triacylglycerol (16:0/18:1(11Z)/18:1(9Z))  (cytosol)
   Genes: Cre02.g106400.t1.1

197. phospholipid: diacylglycerol acyltransferase (18:1(9Z))
   1-octadecanoyl,2-(9Z)-octadecenoyl-sn-glycerol 3-phosphate + 1,2-Diacyl-sn-glycerol (1-octadecanoyl,2-(9Z)-octadecenoyl, 18:0/18:1(9Z)) => 1-octadecanoyl-sn-glycerol 3-phosphate + Triacylglycerol (18:0/18:1(9Z)/18:1(9Z))  (cytosol)
   Genes: Cre02.g106400.t1.1

198. phospholipid: diacylglycerol acyltransferase (18:1(9Z))
   1-octadecanoyl,2-(9Z)-octadecenoyl-sn-glycerol 3-phosphate + 1,2-Diacyl-sn-glycerol (1,2-di-(11Z)-octadecenoyl, 18:1(11Z)/18:1(11Z)) => 1-octadecanoyl-sn-glycerol 3-phosphate + Triacylglycerol (18:1(11Z)/18:1(11Z)/18:1(9Z))  (cytosol)
   Genes: Cre02.g106400.t1.1

199. phospholipid: diacylglycerol acyltransferase (18:1(9Z))
   1-octadecanoyl,2-(9Z)-octadecenoyl-sn-glycerol 3-phosphate + 1,2-Diacyl-sn-glycerol (1-(11Z)-octadecenoyl,2-(9Z)-octadecenoyl, 18:1(11Z)/18:1(9Z)) => 1-octadecanoyl-sn-glycerol 3-phosphate + Triacylglycerol (18:1(11Z)/18:1(9Z)/18:1(9Z))  (cytosol)
   Genes: Cre02.g106400.t1.1

200. phospholipid: diacylglycerol acyltransferase (18:1(9Z))
   1-octadecanoyl,2-(9Z)-octadecenoyl-sn-glycerol 3-phosphate + 1,2-Diacyl-sn-glycerol (1-(9Z)-octadecenoyl,2-(11Z)-octadecenoyl, 18:1(9Z)/18:1(11Z)) => 1-octadecanoyl-sn-glycerol 3-phosphate + Triacylglycerol (18:1(9Z)/18:1(11Z)/18:1(9Z))  (cytosol)
   Genes: Cre02.g106400.t1.1

201. phospholipid: diacylglycerol acyltransferase (18:1(9Z))
   1-octadecanoyl,2-(9Z)-octadecenoyl-sn-glycerol 3-phosphate + 1,2-Diacyl-sn-glycerol (1,2-di-(9Z)-octadecenoyl, 18:1(9Z)/18:1(9Z)) => 1-octadecanoyl-sn-glycerol 3-phosphate + Triacylglycerol (18:1(9Z)/18:1(9Z)/18:1(9Z))  (cytosol)
   Genes: Cre02.g106400.t1.1

202. phospholipid: diacylglycerol acyltransferase (16:0)
   1-(11Z)-octadecenoyl,2-hexadecanoyl-sn-glycerol 3-phosphate + 1,2-Diacyl-sn-glycerol (1-octadecanoyl,2-(9Z)-octadecenoyl, 18:0/18:1(9Z)) => 1-octadec-11-enoyl-sn-glycerol 3-phosphate + Triacylglycerol (18:0/18:1(9Z)/16:0)  (cytosol)
   Genes: Cre02.g106400.t1.1

203. phospholipid: diacylglycerol acyltransferase (16:0)
   1-(9Z)-octadecenoyl,2-hexadecanoyl-sn-glycerol 3-phosphate + 1,2-Diacyl-sn-glycerol (1-octadecanoyl,2-(9Z)-octadecenoyl, 18:0/18:1(9Z)) => 1-octadec-9-enoyl-sn-glycerol 3-phosphate + Triacylglycerol (18:0/18:1(9Z)/16:0)  (cytosol)
   Genes: Cre02.g106400.t1.1

204. phospholipid: diacylglycerol acyltransferase (18:1(11Z))
   1-hexadecanoyl,2-(11Z)-octadecenoyl-sn-glycerol 3-phosphate + 1,2-Diacyl-sn-glycerol (1-octadecanoyl,2-(9Z)-octadecenoyl, 18:0/18:1(9Z)) => 1-hexadecanoyl-sn-glycerol 3-phosphate + Triacylglycerol (18:0/18:1(9Z)/18:1(11Z))  (cytosol)
   Genes: Cre02.g106400.t1.1

205. phospholipid: diacylglycerol acyltransferase (18:1(11Z))
   1-(11Z)-octadecenoyl,2-(11Z)-octadecenoyl-sn-glycerol 3-phosphate + 1,2-Diacyl-sn-glycerol (1-octadecanoyl,2-(9Z)-octadecenoyl, 18:0/18:1(9Z)) => 1-octadec-11-enoyl-sn-glycerol 3-phosphate + Triacylglycerol (18:0/18:1(9Z)/18:1(11Z))  (cytosol)
   Genes: Cre02.g106400.t1.1

206. phospholipid: diacylglycerol acyltransferase (18:1(11Z))
   1-(9Z)-octadecenoyl,2-(11Z)-octadecenoyl-sn-glycerol 3-phosphate + 1,2-Diacyl-sn-glycerol (1-octadecanoyl,2-(9Z)-octadecenoyl, 18:0/18:1(9Z)) => 1-octadec-9-enoyl-sn-glycerol 3-phosphate + Triacylglycerol (18:0/18:1(9Z)/18:1(11Z))  (cytosol)
   Genes: Cre02.g106400.t1.1

207. phospholipid: diacylglycerol acyltransferase (18:1(11Z))
   1-(11Z)-octadecenoyl,2-(11Z)-octadecenoyl-sn-glycerol 3-phosphate + 1,2-Diacyl-sn-glycerol (1,2-di-(9Z)-octadecenoyl, 18:1(9Z)/18:1(9Z)) => 1-octadec-11-enoyl-sn-glycerol 3-phosphate + Triacylglycerol (18:1(9Z)/18:1(9Z)/18:1(11Z))  (cytosol)
   Genes: Cre02.g106400.t1.1

208. phospholipid: diacylglycerol acyltransferase (18:1(11Z))
   1-(9Z)-octadecenoyl,2-(11Z)-octadecenoyl-sn-glycerol 3-phosphate + 1,2-Diacyl-sn-glycerol (1,2-di-(9Z)-octadecenoyl, 18:1(9Z)/18:1(9Z)) => 1-octadec-9-enoyl-sn-glycerol 3-phosphate + Triacylglycerol (18:1(9Z)/18:1(9Z)/18:1(11Z))  (cytosol)
   Genes: Cre02.g106400.t1.1

209. phospholipid: diacylglycerol acyltransferase (18:1(9Z))
   1-(11Z)-octadecenoyl,2-(9Z)-octadecenoyl-sn-glycerol 3-phosphate + 1,2-Diacyl-sn-glycerol (1,2-di-(9Z)-octadecenoyl, 18:1(9Z)/18:1(9Z)) => 1-octadec-11-enoyl-sn-glycerol 3-phosphate + Triacylglycerol (18:1(9Z)/18:1(9Z)/18:1(9Z))  (cytosol)
   Genes: Cre02.g106400.t1.1

210. phospholipid: diacylglycerol acyltransferase (18:1(11Z))
   1-(9Z)-octadecenoyl,2-(11Z)-octadecenoyl-sn-glycerol 3-phosphate + 1,2-Diacyl-sn-glycerol (1,2-di-(11Z)-octadecenoyl, 18:1(11Z)/18:1(11Z)) => 1-octadec-9-enoyl-sn-glycerol 3-phosphate + Triacylglycerol (18:1(11Z)/18:1(11Z)/18:1(11Z))  (cytosol)
   Genes: Cre02.g106400.t1.1

211. phospholipid: diacylglycerol acyltransferase (18:1(11Z))
   1-(9Z)-octadecenoyl,2-(11Z)-octadecenoyl-sn-glycerol 3-phosphate + 1,2-Diacyl-sn-glycerol (1-(11Z)-octadecenoyl,2-(9Z)-octadecenoyl, 18:1(11Z)/18:1(9Z)) => 1-octadec-9-enoyl-sn-glycerol 3-phosphate + Triacylglycerol (18:1(11Z)/18:1(9Z)/18:1(11Z))  (cytosol)
   Genes: Cre02.g106400.t1.1

212. phospholipid: diacylglycerol acyltransferase (18:1(11Z))
   1-(9Z)-octadecenoyl,2-(11Z)-octadecenoyl-sn-glycerol 3-phosphate + 1,2-Diacyl-sn-glycerol (1-(9Z)-octadecenoyl,2-(11Z)-octadecenoyl, 18:1(9Z)/18:1(11Z)) => 1-octadec-9-enoyl-sn-glycerol 3-phosphate + Triacylglycerol (18:1(9Z)/18:1(11Z)/18:1(11Z))  (cytosol)
   Genes: Cre02.g106400.t1.1

213. phospholipid: diacylglycerol acyltransferase (16:0)
   1-(9Z)-octadecenoyl,2-hexadecanoyl-sn-glycerol 3-phosphate + 1,2-Diacyl-sn-glycerol (1,2-di-(11Z)-octadecenoyl, 18:1(11Z)/18:1(11Z)) => 1-octadec-9-enoyl-sn-glycerol 3-phosphate + Triacylglycerol (18:1(11Z)/18:1(11Z)/16:0)  (cytosol)
   Genes: Cre02.g106400.t1.1

214. phospholipid: diacylglycerol acyltransferase (16:0)
   1-(9Z)-octadecenoyl,2-hexadecanoyl-sn-glycerol 3-phosphate + 1,2-Diacyl-sn-glycerol (1-(11Z)-octadecenoyl,2-(9Z)-octadecenoyl, 18:1(11Z)/18:1(9Z)) => 1-octadec-9-enoyl-sn-glycerol 3-phosphate + Triacylglycerol (18:1(11Z)/18:1(9Z)/16:0)  (cytosol)
   Genes: Cre02.g106400.t1.1

215. phospholipid: diacylglycerol acyltransferase (18:1(11Z))
   1-hexadecanoyl,2-(11Z)-octadecenoyl-sn-glycerol 3-phosphate + 1,2-Diacyl-sn-glycerol (1-(9Z)-octadecenoyl,2-(11Z)-octadecenoyl, 18:1(9Z)/18:1(11Z)) => 1-hexadecanoyl-sn-glycerol 3-phosphate + Triacylglycerol (18:1(9Z)/18:1(11Z)/18:1(11Z))  (cytosol)
   Genes: Cre02.g106400.t1.1

216. phospholipid: diacylglycerol acyltransferase (18:1(11Z))
   1-(11Z)-octadecenoyl,2-(11Z)-octadecenoyl-sn-glycerol 3-phosphate + 1,2-Diacyl-sn-glycerol (1-(9Z)-octadecenoyl,2-(11Z)-octadecenoyl, 18:1(9Z)/18:1(11Z)) => 1-octadec-11-enoyl-sn-glycerol 3-phosphate + Triacylglycerol (18:1(9Z)/18:1(11Z)/18:1(11Z))  (cytosol)
   Genes: Cre02.g106400.t1.1

217. phospholipid: diacylglycerol acyltransferase (16:0)
   1-(11Z)-octadecenoyl,2-hexadecanoyl-sn-glycerol 3-phosphate + 1,2-Diacyl-sn-glycerol (1-(11Z)-octadecenoyl,2-(9Z)-octadecenoyl, 18:1(11Z)/18:1(9Z)) => 1-octadec-11-enoyl-sn-glycerol 3-phosphate + Triacylglycerol (18:1(11Z)/18:1(9Z)/16:0)  (cytosol)
   Genes: Cre02.g106400.t1.1

218. phospholipid: diacylglycerol acyltransferase (18:1(11Z))
   1-hexadecanoyl,2-(11Z)-octadecenoyl-sn-glycerol 3-phosphate + 1,2-Diacyl-sn-glycerol (1-(11Z)-octadecenoyl,2-(9Z)-octadecenoyl, 18:1(11Z)/18:1(9Z)) => 1-hexadecanoyl-sn-glycerol 3-phosphate + Triacylglycerol (18:1(11Z)/18:1(9Z)/18:1(11Z))  (cytosol)
   Genes: Cre02.g106400.t1.1

219. phospholipid: diacylglycerol acyltransferase (18:1(11Z))
   1-(11Z)-octadecenoyl,2-(11Z)-octadecenoyl-sn-glycerol 3-phosphate + 1,2-Diacyl-sn-glycerol (1-(11Z)-octadecenoyl,2-(9Z)-octadecenoyl, 18:1(11Z)/18:1(9Z)) => 1-octadec-11-enoyl-sn-glycerol 3-phosphate + Triacylglycerol (18:1(11Z)/18:1(9Z)/18:1(11Z))  (cytosol)
   Genes: Cre02.g106400.t1.1

220. phospholipid: diacylglycerol acyltransferase (18:1(11Z))
   1-(11Z)-octadecenoyl,2-(11Z)-octadecenoyl-sn-glycerol 3-phosphate + 1,2-Diacyl-sn-glycerol (1,2-di-(11Z)-octadecenoyl, 18:1(11Z)/18:1(11Z)) => 1-octadec-11-enoyl-sn-glycerol 3-phosphate + Triacylglycerol (18:1(11Z)/18:1(11Z)/18:1(11Z))  (cytosol)
   Genes: Cre02.g106400.t1.1

221. phospholipid: diacylglycerol acyltransferase (18:1(11Z))
   1-hexadecanoyl,2-(11Z)-octadecenoyl-sn-glycerol 3-phosphate + 1,2-Diacyl-sn-glycerol (1,2-di-(11Z)-octadecenoyl, 18:1(11Z)/18:1(11Z)) => 1-hexadecanoyl-sn-glycerol 3-phosphate + Triacylglycerol (18:1(11Z)/18:1(11Z)/18:1(11Z))  (cytosol)
   Genes: Cre02.g106400.t1.1

222. glycerol-3-phosphate: acyl-coa acyltransferase (18:0), EC 2.3.1.15
   Glycerol 3-phosphate + octadecanoyl-coa => 1-octadecanoyl-sn-glycerol 3-phosphate + Coenzyme A  (cytosol)
   Genes: Cre06.g273250.t1.2

223. glycerol-3-phosphate: acyl-coa acyltransferase (18:1(9Z))
   Glycerol 3-phosphate + (9Z)-octadecenoyl-coa => 1-octadec-9-enoyl-sn-glycerol 3-phosphate + Coenzyme A  (cytosol)
   Genes: Cre06.g273250.t1.2

224. glycerol-3-phosphate: acyl-coa acyltransferase (18:1(11Z)), EC 2.3.1.15
   Glycerol 3-phosphate + (11Z)-octadecenoyl-coa => 1-octadec-11-enoyl-sn-glycerol 3-phosphate + Coenzyme A  (cytosol)
   Genes: Cre06.g273250.t1.2

225. diacylglycerol kinase (16:0/18:1(11Z))
   ATP + 1,2-Diacyl-sn-glycerol (1-hexadecanoyl,2-(11Z)-octadecenoyl, 16:0/18:1(11Z)) => ADP + 1-hexadecanoyl,2-(11Z)-octadecenoyl-sn-glycerol 3-phosphate + H+  (cytosol)
   Genes: Cre07.g312400.t1.1 or Cre07.g325550.t1.1

226. phospholipid: diacylglycerol acyltransferase (18:1(11Z))
   1-hexadecanoyl,2-(11Z)-octadecenoyl-sn-glycerol 3-phosphate + 1,2-Diacyl-sn-glycerol (1-hexadecanoyl,2-(11Z)-octadecenoyl, 16:0/18:1(11Z)) => 1-hexadecanoyl-sn-glycerol 3-phosphate + Triacylglycerol (16:0/18:1(11Z)/18:1(11Z))  (cytosol)
   Genes: Cre02.g106400.t1.1

227. glycerol-3-phosphate acyltransferase (C16:0), EC 2.3.1.15
   Glycerol 3-phosphate + Palmitoyl-ACP (n-C16:0ACP) => 1-hexadecanoyl-sn-glycerol 3-phosphate + acyl carrier protein  (chloroplast)
   Genes: Cre13.g577100.t1.2 and Cre02.g143000.t1.2

228. 1-hexadecanoyl-sn-glycerol 3-phosphate O-acyltransferase ((9Z)-C18:1) (ACP substrate)
   1-hexadecanoyl-sn-glycerol 3-phosphate + cis-octadec-9-enoyl-[acyl-carrier protein] ((9Z)-n-C18:1) => acyl carrier protein + 1-hexadecanoyl,2-(9Z)-octadecenoyl-sn-glycerol 3-phosphate  (chloroplast)
   Genes: Cre13.g577100.t1.2 and Cre09.g398289.t1.1

229. phosphatidate phosphatase (16:0/18:1(9Z)), chloroplast
   1-hexadecanoyl,2-(9Z)-octadecenoyl-sn-glycerol 3-phosphate + H2O => 1,2-Diacyl-sn-glycerol (1-hexadecanoyl,2-(9Z)-octadecenoyl, 16:0/18:1(9Z)) + Phosphate  (chloroplast)
   Genes: Cre05.g230900.t1.1 or Cre05.g240000.t1.2 or Cre12.g506600.t1.2

230. diacylglycerol kinase (16:0/18:1(9Z)), chloroplast
   ATP + 1,2-Diacyl-sn-glycerol (1-hexadecanoyl,2-(9Z)-octadecenoyl, 16:0/18:1(9Z)) => ADP + 1-hexadecanoyl,2-(9Z)-octadecenoyl-sn-glycerol 3-phosphate + H+  (chloroplast)
   Genes: Cre07.g312400.t1.1 or Cre07.g325550.t1.1

231. 1-hexadecanoyl-sn-glycerol 3-phosphate O-acyltransferase (n-C16:0) (ACP substrate), EC 2.3.1.51
   1-hexadecanoyl-sn-glycerol 3-phosphate + Palmitoyl-ACP (n-C16:0ACP) => acyl carrier protein + 1,2-dihexadecanoyl-sn-glycerol 3-phosphate  (chloroplast)
   Genes: Cre13.g577100.t1.2 and Cre09.g398289.t1.1

232. Phosphatidate phosphatase (n-C16:0), EC 3.1.3.4
   1,2-dihexadecanoyl-sn-glycerol 3-phosphate + H2O => 1,2-Diacyl-sn-glycerol (dihexadecanoyl, n-C16:0) + Phosphate  (chloroplast)
   Genes: Cre05.g230900.t1.1 or Cre05.g240000.t1.2 or Cre12.g506600.t1.2

233. diacylglycerol kinase (n-C16:0), EC 2.7.1.107
   1,2-Diacyl-sn-glycerol (dihexadecanoyl, n-C16:0) + ATP => ADP + H+ + 1,2-dihexadecanoyl-sn-glycerol 3-phosphate  (chloroplast)
   Genes: Cre07.g312400.t1.1 or Cre07.g325550.t1.1

234. sulfolipid synthase (16:0/16:0)
   UDP-6-sulfoquinovose + 1,2-Diacyl-sn-glycerol (dihexadecanoyl, n-C16:0) => Sulfoquinovosyldiacylglycerol (dihexadecanoyl, n-C16:0) + UDP + H+  (chloroplast)
   Genes: Cre01.g038550.t1.1

235. glycerol-3-phosphate acyltransferase (C18:0), EC 2.3.1.15
   Glycerol 3-phosphate + Octadecanoyl-ACP (n-C18:0ACP) => 1-octadecanoyl-sn-glycerol 3-phosphate + acyl carrier protein  (chloroplast)
   Genes: Cre13.g577100.t1.2 and Cre02.g143000.t1.2

236. 1-octadecanoyl-sn-glycerol 3-phosphate O-acyltransferase ((9Z)-C18:1) (ACP substrate)
   1-octadecanoyl-sn-glycerol 3-phosphate + cis-octadec-9-enoyl-[acyl-carrier protein] ((9Z)-n-C18:1) => acyl carrier protein + 1-octadecanoyl,2-(9Z)-octadecenoyl-sn-glycerol 3-phosphate  (chloroplast)
   Genes: Cre13.g577100.t1.2 and Cre09.g398289.t1.1

237. phosphatidate phosphatase (18:0/18:1(9Z)), chloroplast
   1-octadecanoyl,2-(9Z)-octadecenoyl-sn-glycerol 3-phosphate + H2O => 1,2-Diacyl-sn-glycerol (1-octadecanoyl,2-(9Z)-octadecenoyl, 18:0/18:1(9Z)) + Phosphate  (chloroplast)
   Genes: Cre05.g230900.t1.1 or Cre05.g240000.t1.2 or Cre12.g506600.t1.2

238. diacylglycerol kinase (18:0/18:1(9Z)), chloroplast
   ATP + 1,2-Diacyl-sn-glycerol (1-octadecanoyl,2-(9Z)-octadecenoyl, 18:0/18:1(9Z)) => ADP + 1-octadecanoyl,2-(9Z)-octadecenoyl-sn-glycerol 3-phosphate + H+  (chloroplast)
   Genes: Cre07.g312400.t1.1 or Cre07.g325550.t1.1

239. glycerol-3-phosphate acyltransferase ((9Z)-C18:1)
   Glycerol 3-phosphate + cis-octadec-9-enoyl-[acyl-carrier protein] ((9Z)-n-C18:1) => 1-octadec-9-enoyl-sn-glycerol 3-phosphate + acyl carrier protein  (chloroplast)
   Genes: Cre13.g577100.t1.2 and Cre02.g143000.t1.2

240. 1-octadec-9-enoyl-sn-glycerol 3-phosphateO-acyltransferase (n-C16:0) (ACP substrate)
   1-octadec-9-enoyl-sn-glycerol 3-phosphate + Palmitoyl-ACP (n-C16:0ACP) => acyl carrier protein + 1-(9Z)-octadecenoyl,2-hexadecanoyl-sn-glycerol 3-phosphate  (chloroplast)
   Genes: Cre13.g577100.t1.2 and Cre09.g398289.t1.1

241. phosphatidate phosphatase (18:1(9Z)/16:0)
   1-(9Z)-octadecenoyl,2-hexadecanoyl-sn-glycerol 3-phosphate + H2O => 1,2-Diacyl-sn-glycerol (1-(9Z)-octadecenoyl,2-hexadecanoyl, 18:1(9Z)/16:0) + Phosphate  (chloroplast)
   Genes: Cre05.g230900.t1.1 or Cre05.g240000.t1.2 or Cre12.g506600.t1.2

242. diacylglycerol kinase (18:1(9Z)/16:0)
   ATP + 1,2-Diacyl-sn-glycerol (1-(9Z)-octadecenoyl,2-hexadecanoyl, 18:1(9Z)/16:0) => ADP + 1-(9Z)-octadecenoyl,2-hexadecanoyl-sn-glycerol 3-phosphate + H+  (chloroplast)
   Genes: Cre07.g312400.t1.1 or Cre07.g325550.t1.1

243. monogalactosyldiacylglycerol synthase (18:1(9Z)/16:0)
   UDP-galactose + 1,2-Diacyl-sn-glycerol (1-(9Z)-octadecenoyl,2-hexadecanoyl, 18:1(9Z)/16:0) => UDP + Monogalactosyldiacylglycerol (1-(9Z)-octadecenoyl,2-hexadecanoyl, 18:1(9Z)/16:0) + H+  (chloroplast)
   Genes: Cre13.g585301.t1.1

244. digalactosyldiacylglycerol synthase (18:1(9Z)/16:0)
   Monogalactosyldiacylglycerol (1-(9Z)-octadecenoyl,2-hexadecanoyl, 18:1(9Z)/16:0) + UDP-galactose => Digalactosyldiacylglycerol (1-(9Z)-octadecenoyl,2-hexadecanoyl, 18:1(9Z)/16:0) + UDP + H+  (chloroplast)
   Genes: Cre13.g583600.t1.2

245. digalatcosyldiacylglycerol palmitate delta7-desaturase (18:1(9Z)/16:1(7Z))
   Digalactosyldiacylglycerol (1-(9Z)-octadecenoyl,2-hexadecanoyl, 18:1(9Z)/16:0) + Oxidized ferredoxin + O2 + 4 Nicotinamide adenine dinucleotide phosphate - reduced => Digalactosyldiacylglycerol (1-(9Z)-octadecenoyl,2-(7Z)-hexadecenoyl, 18:1(9Z)/16:1(7Z)) + Reduced ferredoxin + 2 H2O + 4 Nicotinamide adenine dinucleotide phosphate  (chloroplast)
   Genes: (Cre13.g590500.t1.1 or Cre09.g397250.t1.2 or Cre06.g288650.t1.2) and (Cre16.g658400.t1.2 or Cre17.g700950.t1.2 or Cre03.g183850.t1.2 or Cre06.g306350.t1.2 or Cre07.g334800.t1.2 or Cre07.g334800.t2.1)

246. digalactosyl-diacylglycerol galactohydrolase (18:1(9Z)/16:1(7Z))
   Digalactosyldiacylglycerol (1-(9Z)-octadecenoyl,2-(7Z)-hexadecenoyl, 18:1(9Z)/16:1(7Z)) + H2O => Monogalactosyldiacylglycerol (1-(9Z)-octadecenoyl,2-(7Z)-hexadecenoyl, 18:1(9Z)/16:1(7Z)) + D-Galactose  (chloroplast)
   Genes: Cre01.g026250.t1.2

247. omega-6 desaturase (18:1(9Z)/16:2(7Z,10Z)) (MGDG)
   Monogalactosyldiacylglycerol (1-(9Z)-octadecenoyl,2-(7Z)-hexadecenoyl, 18:1(9Z)/16:1(7Z)) + Oxidized ferredoxin + O2 + 4 Nicotinamide adenine dinucleotide phosphate - reduced => Monogalactosyldiacylglycerol (1-(9Z)-octadecenoyl,2-(7Z,10Z)-hexadecadienoyl, 18:1(9Z)/16:2(7Z,10Z)) + Reduced ferredoxin + 2 H2O + 4 Nicotinamide adenine dinucleotide phosphate  (chloroplast)
   Genes: Cre13.g590500.t1.1 and (Cre16.g658400.t1.2 or Cre17.g700950.t1.2 or Cre03.g183850.t1.2 or Cre06.g306350.t1.2 or Cre07.g334800.t1.2 or Cre07.g334800.t2.1)

248. omega-3 desaturase (18:1(9Z)/16:3(7Z,10Z,13Z)) (MGDG)
   Monogalactosyldiacylglycerol (1-(9Z)-octadecenoyl,2-(7Z,10Z)-hexadecadienoyl, 18:1(9Z)/16:2(7Z,10Z)) + Oxidized ferredoxin + O2 + 4 Nicotinamide adenine dinucleotide phosphate - reduced => Monogalactosyldiacylglycerol (1-(9Z)-octadecenoyl,2-(7Z,10Z,13Z)-hexadecatrienoyl, 18:1(9Z)/16:3(7Z,10Z,13Z)) + Reduced ferredoxin + 2 H2O + 4 Nicotinamide adenine dinucleotide phosphate  (chloroplast)
   Genes: Cre01.g038600.t1.2 and (Cre16.g658400.t1.2 or Cre17.g700950.t1.2 or Cre03.g183850.t1.2 or Cre06.g306350.t1.2 or Cre07.g334800.t1.2 or Cre07.g334800.t2.1)

249. monogalatcosyldiacylglycerol 16-carbon delta4-desaturase (18:1(9Z)/16:4(4Z,7Z,10Z,13Z))
   Monogalactosyldiacylglycerol (1-(9Z)-octadecenoyl,2-(7Z,10Z,13Z)-hexadecatrienoyl, 18:1(9Z)/16:3(7Z,10Z,13Z)) + Oxidized ferredoxin + O2 + 4 Nicotinamide adenine dinucleotide phosphate - reduced => Monogalactosyldiacylglycerol (1-(9Z)-octadecenoyl,2-(4Z,7Z,10Z,13Z)-hexadecatetraenoyl, 18:1(9Z)/16:4(4Z,7Z,10Z,13Z)) + Reduced ferredoxin + 2 H2O + 4 Nicotinamide adenine dinucleotide phosphate  (chloroplast)
   Genes: Cre16.g658400.t1.2 or Cre17.g700950.t1.2 or Cre03.g183850.t1.2 or Cre06.g306350.t1.2 or Cre07.g334800.t1.2 or Cre07.g334800.t2.1

250. omega-6 desaturase (18:2(9Z,12Z)/16:4(4Z,7Z,10Z,13Z))
   Monogalactosyldiacylglycerol (1-(9Z)-octadecenoyl,2-(4Z,7Z,10Z,13Z)-hexadecatetraenoyl, 18:1(9Z)/16:4(4Z,7Z,10Z,13Z)) + Oxidized ferredoxin + O2 + 4 Nicotinamide adenine dinucleotide phosphate - reduced => Monogalactosyldiacylglycerol (1-(9Z,12Z)-octadecadienoyl,2-(4Z,7Z,10Z,13Z)-hexadecatetraenoyl, 18:2(9Z,12Z)/16:4(4Z,7Z,10Z,13Z)) + Reduced ferredoxin + 2 H2O + 4 Nicotinamide adenine dinucleotide phosphate  (chloroplast)
   Genes: Cre13.g590500.t1.1 and (Cre16.g658400.t1.2 or Cre17.g700950.t1.2 or Cre03.g183850.t1.2 or Cre06.g306350.t1.2 or Cre07.g334800.t1.2 or Cre07.g334800.t2.1)

251. omega-3 desaturase (18:3(9Z,12Z,15Z)/16:4(4Z,7Z,10Z,13Z)) (MGDG)
   Monogalactosyldiacylglycerol (1-(9Z,12Z)-octadecadienoyl,2-(4Z,7Z,10Z,13Z)-hexadecatetraenoyl, 18:2(9Z,12Z)/16:4(4Z,7Z,10Z,13Z)) + Oxidized ferredoxin + O2 + 4 Nicotinamide adenine dinucleotide phosphate - reduced => Monogalactosyldiacylglycerol (1-(9Z,12Z,15Z)-octadecatrienoyl,2-(4Z,7Z,10Z,13Z)-hexadecatetraenoyl, 18:3(9Z,12Z,15Z)/16:4(4Z,7Z,10Z,13Z)) + Reduced ferredoxin + 2 H2O + 4 Nicotinamide adenine dinucleotide phosphate  (chloroplast)
   Genes: Cre01.g038600.t1.2 and (Cre16.g658400.t1.2 or Cre17.g700950.t1.2 or Cre03.g183850.t1.2 or Cre06.g306350.t1.2 or Cre07.g334800.t1.2 or Cre07.g334800.t2.1)

252. omega-6 desaturase (18:2(9Z,12Z)/16:3(7Z,10Z,13Z)) (MGDG)
   Monogalactosyldiacylglycerol (1-(9Z)-octadecenoyl,2-(7Z,10Z,13Z)-hexadecatrienoyl, 18:1(9Z)/16:3(7Z,10Z,13Z)) + Oxidized ferredoxin + O2 + 4 Nicotinamide adenine dinucleotide phosphate - reduced => Monogalactosyldiacylglycerol (1-(9Z,12Z)-octadecadienoyl,2-(7Z,10Z,13Z)-hexadecatrienoyl, 18:2(9Z,12Z)/16:3(7Z,10Z,13Z)) + Reduced ferredoxin + 2 H2O + 4 Nicotinamide adenine dinucleotide phosphate  (chloroplast)
   Genes: Cre13.g590500.t1.1 and (Cre16.g658400.t1.2 or Cre17.g700950.t1.2 or Cre03.g183850.t1.2 or Cre06.g306350.t1.2 or Cre07.g334800.t1.2 or Cre07.g334800.t2.1)

253. monogalatcosyldiacylglycerol 16-carbon delta4-desaturase (18:2(9Z,12Z)/16:4(4Z,7Z,10Z,13Z))
   Monogalactosyldiacylglycerol (1-(9Z,12Z)-octadecadienoyl,2-(7Z,10Z,13Z)-hexadecatrienoyl, 18:2(9Z,12Z)/16:3(7Z,10Z,13Z)) + Oxidized ferredoxin + O2 + 4 Nicotinamide adenine dinucleotide phosphate - reduced => Monogalactosyldiacylglycerol (1-(9Z,12Z)-octadecadienoyl,2-(4Z,7Z,10Z,13Z)-hexadecatetraenoyl, 18:2(9Z,12Z)/16:4(4Z,7Z,10Z,13Z)) + Reduced ferredoxin + 2 H2O + 4 Nicotinamide adenine dinucleotide phosphate  (chloroplast)
   Genes: Cre16.g658400.t1.2 or Cre17.g700950.t1.2 or Cre03.g183850.t1.2 or Cre06.g306350.t1.2 or Cre07.g334800.t1.2 or Cre07.g334800.t2.1

254. omega-3 desaturase (18:3(9Z,12Z,15Z)/16:3(7Z,10Z,13Z)) (MGDG)
   Monogalactosyldiacylglycerol (1-(9Z,12Z)-octadecadienoyl,2-(7Z,10Z,13Z)-hexadecatrienoyl, 18:2(9Z,12Z)/16:3(7Z,10Z,13Z)) + Oxidized ferredoxin + O2 + 4 Nicotinamide adenine dinucleotide phosphate - reduced => Monogalactosyldiacylglycerol (1-(9Z,12Z,15Z)-octadecatrienoyl,2-(7Z,10Z,13Z)-hexadecatrienoyl, 18:3(9Z,12Z,15Z)/16:3(7Z,10Z,13Z)) + Reduced ferredoxin + 2 H2O + 4 Nicotinamide adenine dinucleotide phosphate  (chloroplast)
   Genes: Cre01.g038600.t1.2 and (Cre16.g658400.t1.2 or Cre17.g700950.t1.2 or Cre03.g183850.t1.2 or Cre06.g306350.t1.2 or Cre07.g334800.t1.2 or Cre07.g334800.t2.1)

255. omega-3 desaturase (18:3(9Z,12Z,15Z)/16:4(4Z,7Z,10Z,13Z)) (MGDG)
   Monogalactosyldiacylglycerol (1-(9Z,12Z,15Z)-octadecatrienoyl,2-(7Z,10Z,13Z)-hexadecatrienoyl, 18:3(9Z,12Z,15Z)/16:3(7Z,10Z,13Z)) + Oxidized ferredoxin + O2 + 4 Nicotinamide adenine dinucleotide phosphate - reduced => Monogalactosyldiacylglycerol (1-(9Z,12Z,15Z)-octadecatrienoyl,2-(4Z,7Z,10Z,13Z)-hexadecatetraenoyl, 18:3(9Z,12Z,15Z)/16:4(4Z,7Z,10Z,13Z)) + Reduced ferredoxin + 2 H2O + 4 Nicotinamide adenine dinucleotide phosphate  (chloroplast)
   Genes: Cre01.g038600.t1.2 and (Cre16.g658400.t1.2 or Cre17.g700950.t1.2 or Cre03.g183850.t1.2 or Cre06.g306350.t1.2 or Cre07.g334800.t1.2 or Cre07.g334800.t2.1)

256. omega-6 desaturase (18:2(9Z,12Z)/16:2(7Z,10Z)) (MGDG)
   Monogalactosyldiacylglycerol (1-(9Z)-octadecenoyl,2-(7Z,10Z)-hexadecadienoyl, 18:1(9Z)/16:2(7Z,10Z)) + Oxidized ferredoxin + O2 + 4 Nicotinamide adenine dinucleotide phosphate - reduced => Monogalactosyldiacylglycerol (1-(9Z,12Z)-octadecadienoyl,2-(7Z,10Z)-hexadecadienoyl, 18:2(9Z,12Z)/16:2(7Z,10Z)) + Reduced ferredoxin + 2 H2O + 4 Nicotinamide adenine dinucleotide phosphate  (chloroplast)
   Genes: Cre13.g590500.t1.1 and (Cre16.g658400.t1.2 or Cre17.g700950.t1.2 or Cre03.g183850.t1.2 or Cre06.g306350.t1.2 or Cre07.g334800.t1.2 or Cre07.g334800.t2.1)

257. monogalatcosyldiacylglycerol 16-carbon delta4-desaturase (18:2(9Z,12Z)/16:3(4Z,7Z,10Z))
   Monogalactosyldiacylglycerol (1-(9Z,12Z)-octadecadienoyl,2-(7Z,10Z)-hexadecadienoyl, 18:2(9Z,12Z)/16:2(7Z,10Z)) + Oxidized ferredoxin + O2 + 4 Nicotinamide adenine dinucleotide phosphate - reduced => Monogalactosyldiacylglycerol (1-(9Z,12Z)-octadecadienoyl,2-(4Z,7Z,10Z)-hexadecatrienoyl, 18:2(9Z,12Z)/16:3(4Z,7Z,10Z)) + Reduced ferredoxin + 2 H2O + 4 Nicotinamide adenine dinucleotide phosphate  (chloroplast)
   Genes: Cre16.g658400.t1.2 or Cre17.g700950.t1.2 or Cre03.g183850.t1.2 or Cre06.g306350.t1.2 or Cre07.g334800.t1.2 or Cre07.g334800.t2.1

258. omega-3 desaturase (18:2(9Z,12Z)/16:4(4Z,7Z,10Z,13Z))
   Monogalactosyldiacylglycerol (1-(9Z,12Z)-octadecadienoyl,2-(4Z,7Z,10Z)-hexadecatrienoyl, 18:2(9Z,12Z)/16:3(4Z,7Z,10Z)) + Oxidized ferredoxin + O2 + 4 Nicotinamide adenine dinucleotide phosphate - reduced => Monogalactosyldiacylglycerol (1-(9Z,12Z)-octadecadienoyl,2-(4Z,7Z,10Z,13Z)-hexadecatetraenoyl, 18:2(9Z,12Z)/16:4(4Z,7Z,10Z,13Z)) + Reduced ferredoxin + 2 H2O + 4 Nicotinamide adenine dinucleotide phosphate  (chloroplast)
   Genes: Cre01.g038600.t1.2 and (Cre16.g658400.t1.2 or Cre17.g700950.t1.2 or Cre03.g183850.t1.2 or Cre06.g306350.t1.2 or Cre07.g334800.t1.2 or Cre07.g334800.t2.1)

259. omega-3 desaturase (18:3(9Z,12Z,15Z)/16:3(4Z,7Z,10Z)) (MGDG)
   Monogalactosyldiacylglycerol (1-(9Z,12Z)-octadecadienoyl,2-(4Z,7Z,10Z)-hexadecatrienoyl, 18:2(9Z,12Z)/16:3(4Z,7Z,10Z)) + Oxidized ferredoxin + O2 + 4 Nicotinamide adenine dinucleotide phosphate - reduced => Monogalactosyldiacylglycerol (1-(9Z,12Z,15Z)-octadecatrienoyl,2-(4Z,7Z,10Z)-hexadecatrienoyl, 18:3(9Z,12Z,15Z)/16:3(4Z,7Z,10Z)) + Reduced ferredoxin + 2 H2O + 4 Nicotinamide adenine dinucleotide phosphate  (chloroplast)
   Genes: Cre01.g038600.t1.2 and (Cre16.g658400.t1.2 or Cre17.g700950.t1.2 or Cre03.g183850.t1.2 or Cre06.g306350.t1.2 or Cre07.g334800.t1.2 or Cre07.g334800.t2.1)

260. monogalatcosyldiacylglycerol 16-carbon delta4-desaturase (18:3(9Z,12Z,15Z)/16:4(4Z,7Z,10Z,13Z))
   Monogalactosyldiacylglycerol (1-(9Z,12Z,15Z)-octadecatrienoyl,2-(4Z,7Z,10Z)-hexadecatrienoyl, 18:3(9Z,12Z,15Z)/16:3(4Z,7Z,10Z)) + Oxidized ferredoxin + O2 + 4 Nicotinamide adenine dinucleotide phosphate - reduced => Monogalactosyldiacylglycerol (1-(9Z,12Z,15Z)-octadecatrienoyl,2-(4Z,7Z,10Z,13Z)-hexadecatetraenoyl, 18:3(9Z,12Z,15Z)/16:4(4Z,7Z,10Z,13Z)) + Reduced ferredoxin + 2 H2O + 4 Nicotinamide adenine dinucleotide phosphate  (chloroplast)
   Genes: Cre16.g658400.t1.2 or Cre17.g700950.t1.2 or Cre03.g183850.t1.2 or Cre06.g306350.t1.2 or Cre07.g334800.t1.2 or Cre07.g334800.t2.1

261. omega-3 desaturase (18:2(9Z,12Z)/16:3(7Z,10Z,13Z)) (MGDG)
   Monogalactosyldiacylglycerol (1-(9Z,12Z)-octadecadienoyl,2-(7Z,10Z)-hexadecadienoyl, 18:2(9Z,12Z)/16:2(7Z,10Z)) + Oxidized ferredoxin + O2 + 4 Nicotinamide adenine dinucleotide phosphate - reduced => Monogalactosyldiacylglycerol (1-(9Z,12Z)-octadecadienoyl,2-(7Z,10Z,13Z)-hexadecatrienoyl, 18:2(9Z,12Z)/16:3(7Z,10Z,13Z)) + Reduced ferredoxin + 2 H2O + 4 Nicotinamide adenine dinucleotide phosphate  (chloroplast)
   Genes: Cre01.g038600.t1.2 and (Cre16.g658400.t1.2 or Cre17.g700950.t1.2 or Cre03.g183850.t1.2 or Cre06.g306350.t1.2 or Cre07.g334800.t1.2 or Cre07.g334800.t2.1)

262. omega-3 desaturase (18:3(9Z,12Z,15Z)/16:2(7Z,10Z)) (MGDG)
   Monogalactosyldiacylglycerol (1-(9Z,12Z)-octadecadienoyl,2-(7Z,10Z)-hexadecadienoyl, 18:2(9Z,12Z)/16:2(7Z,10Z)) + Oxidized ferredoxin + O2 + 4 Nicotinamide adenine dinucleotide phosphate - reduced => Monogalactosyldiacylglycerol (1-(9Z,12Z,15Z)-octadecatrienoyl,2-(7Z,10Z)-hexadecadienoyl, 18:3(9Z,12Z,15Z)/16:2(7Z,10Z)) + Reduced ferredoxin + 2 H2O + 4 Nicotinamide adenine dinucleotide phosphate  (chloroplast)
   Genes: Cre01.g038600.t1.2 and (Cre16.g658400.t1.2 or Cre17.g700950.t1.2 or Cre03.g183850.t1.2 or Cre06.g306350.t1.2 or Cre07.g334800.t1.2 or Cre07.g334800.t2.1)

263. monogalatcosyldiacylglycerol 16-carbon delta4-desaturase (18:3(9Z,12Z,15Z)/16:3(4Z,7Z,10Z))
   Monogalactosyldiacylglycerol (1-(9Z,12Z,15Z)-octadecatrienoyl,2-(7Z,10Z)-hexadecadienoyl, 18:3(9Z,12Z,15Z)/16:2(7Z,10Z)) + Oxidized ferredoxin + O2 + 4 Nicotinamide adenine dinucleotide phosphate - reduced => Monogalactosyldiacylglycerol (1-(9Z,12Z,15Z)-octadecatrienoyl,2-(4Z,7Z,10Z)-hexadecatrienoyl, 18:3(9Z,12Z,15Z)/16:3(4Z,7Z,10Z)) + Reduced ferredoxin + 2 H2O + 4 Nicotinamide adenine dinucleotide phosphate  (chloroplast)
   Genes: Cre16.g658400.t1.2 or Cre17.g700950.t1.2 or Cre03.g183850.t1.2 or Cre06.g306350.t1.2 or Cre07.g334800.t1.2 or Cre07.g334800.t2.1

264. omega-3 desaturase (18:3(9Z,12Z,15Z)/16:3(7Z,10Z,13Z)) (MGDG)
   Monogalactosyldiacylglycerol (1-(9Z,12Z,15Z)-octadecatrienoyl,2-(7Z,10Z)-hexadecadienoyl, 18:3(9Z,12Z,15Z)/16:2(7Z,10Z)) + Oxidized ferredoxin + O2 + 4 Nicotinamide adenine dinucleotide phosphate - reduced => Monogalactosyldiacylglycerol (1-(9Z,12Z,15Z)-octadecatrienoyl,2-(7Z,10Z,13Z)-hexadecatrienoyl, 18:3(9Z,12Z,15Z)/16:3(7Z,10Z,13Z)) + Reduced ferredoxin + 2 H2O + 4 Nicotinamide adenine dinucleotide phosphate  (chloroplast)
   Genes: Cre01.g038600.t1.2 and (Cre16.g658400.t1.2 or Cre17.g700950.t1.2 or Cre03.g183850.t1.2 or Cre06.g306350.t1.2 or Cre07.g334800.t1.2 or Cre07.g334800.t2.1)

265. omega-6 desaturase (18:2(9Z,12Z)/16:1(7Z)) (MGDG)
   Monogalactosyldiacylglycerol (1-(9Z)-octadecenoyl,2-(7Z)-hexadecenoyl, 18:1(9Z)/16:1(7Z)) + Oxidized ferredoxin + O2 + 4 Nicotinamide adenine dinucleotide phosphate - reduced => Monogalactosyldiacylglycerol (1-(9Z,12Z)-octadecadienoyl,2-(7Z)-hexadecenoyl, 18:2(9Z,12Z)/16:1(7Z)) + Reduced ferredoxin + 2 H2O + 4 Nicotinamide adenine dinucleotide phosphate  (chloroplast)
   Genes: Cre13.g590500.t1.1 and (Cre16.g658400.t1.2 or Cre17.g700950.t1.2 or Cre03.g183850.t1.2 or Cre06.g306350.t1.2 or Cre07.g334800.t1.2 or Cre07.g334800.t2.1)

266. omega-6 desaturase (18:2(9Z,12Z)/16:2(7Z,10Z)) (MGDG)
   Monogalactosyldiacylglycerol (1-(9Z,12Z)-octadecadienoyl,2-(7Z)-hexadecenoyl, 18:2(9Z,12Z)/16:1(7Z)) + Oxidized ferredoxin + O2 + 4 Nicotinamide adenine dinucleotide phosphate - reduced => Monogalactosyldiacylglycerol (1-(9Z,12Z)-octadecadienoyl,2-(7Z,10Z)-hexadecadienoyl, 18:2(9Z,12Z)/16:2(7Z,10Z)) + Reduced ferredoxin + 2 H2O + 4 Nicotinamide adenine dinucleotide phosphate  (chloroplast)
   Genes: Cre13.g590500.t1.1 and (Cre16.g658400.t1.2 or Cre17.g700950.t1.2 or Cre03.g183850.t1.2 or Cre06.g306350.t1.2 or Cre07.g334800.t1.2 or Cre07.g334800.t2.1)

267. omega-6 desaturase (18:1(9Z)/16:2(7Z,10Z)) (DGDG)
   Digalactosyldiacylglycerol (1-(9Z)-octadecenoyl,2-(7Z)-hexadecenoyl, 18:1(9Z)/16:1(7Z)) + Oxidized ferredoxin + O2 + 4 Nicotinamide adenine dinucleotide phosphate - reduced => Digalactosyldiacylglycerol (1-(9Z)-octadecenoyl,2-(7Z,10Z)-hexadecadienoyl, 18:1(9Z)/16:2(7Z,10Z)) + Reduced ferredoxin + 2 H2O + 4 Nicotinamide adenine dinucleotide phosphate  (chloroplast)
   Genes: (Cre13.g590500.t1.1 or Cre06.g288650.t1.2) and (Cre16.g658400.t1.2 or Cre17.g700950.t1.2 or Cre03.g183850.t1.2 or Cre06.g306350.t1.2 or Cre07.g334800.t1.2 or Cre07.g334800.t2.1)

268. digalatcosyldiacylglycerol 16-carbon delta4-desaturase (18:1(9Z)/16:3(4Z,7Z,10Z))
   Digalactosyldiacylglycerol (1-(9Z)-octadecenoyl,2-(7Z,10Z)-hexadecadienoyl, 18:1(9Z)/16:2(7Z,10Z)) + Oxidized ferredoxin + O2 + 4 Nicotinamide adenine dinucleotide phosphate - reduced => Digalactosyldiacylglycerol (1-(9Z)-octadecenoyl,2-(4Z,7Z,10Z)-hexadecatrienoyl, 18:1(9Z)/16:3(4Z,7Z,10Z)) + Reduced ferredoxin + 2 H2O + 4 Nicotinamide adenine dinucleotide phosphate  (chloroplast)
   Genes: Cre16.g658400.t1.2 or Cre17.g700950.t1.2 or Cre03.g183850.t1.2 or Cre06.g306350.t1.2 or Cre07.g334800.t1.2 or Cre07.g334800.t2.1

Subsystem: Glycerolipid metabolism